Plant polysaccharide degradation in Solobacterium moorei F0204
Subsystem of AGORA 1.03 Solobacterium moorei F0204, a genome-scale metabolic model of Solobacterium moorei F0204. It holds 5 reactions and 2 genes.

1. Alpha-galactosidase (EC 3.2.1.22)
   H2O + mannotriose (beta-1,4) ⇌ D-Galactose + Melibiose  (cytosol)
   Genes: g.3055.peg.832

2. a-galactosidase (stachyose)
   H2O + Stachyose ⇌ D-Galactose + Raffinose  (cytosol)
   Genes: g.3055.peg.832

3. Raffinose galactohydrolase, EC 3.2.1, 3.2.1.22
   H2O + Raffinose → D-Galactose + Sucrose  (cytosol)
   Genes: g.3055.peg.832

4. raffinose hydrolyzing enzyme, EC 3.2.1.26
   H2O + Raffinose → D-Fructose + Melibiose  (cytosol)
   Genes: g.3055.peg.1220

5. a-galactosidase (melibiose), EC 3.2.1.22
   H2O + Melibiose → D-Galactose + D-glucose  (cytosol)
   Genes: g.3055.peg.832

Genes: g.3055.peg.832, g.3055.peg.1220